Pentose Phosphate Pathway in Klebsiella pneumoniae strain KP12773
Subsystem of iYL1228 strain model KP12773, a genome-scale metabolic model of Klebsiella pneumoniae strain KP12773. It holds 10 reactions and 12 genes.

1. Glucose 6-phosphate dehydrogenase, EC 1.1.1.363, 1.1.1.49
   D-Glucose 6-phosphate + NADP+ ⇌ 6-phospho-D-glucono-1,5-lactone + H+ + NADPH  (cytosol)
   Genes: zwf [KPN_02367]

2. 6-phosphogluconolactonase, EC 3.1.1.31
   6-phospho-D-glucono-1,5-lactone + H2O → 6-Phospho-D-gluconate + H+  (cytosol)
   Genes: ybhE [KPN_00781]

3. 6-phosphogluconate dehydratase, EC 4.2.1.12
   6-Phospho-D-gluconate → 2-Dehydro-3-deoxy-D-gluconate 6-phosphate + H2O  (cytosol)
   Genes: edd [KPN_02366]

4. 2-dehydro-3-deoxy-phosphogluconate aldolase, EC 4.1.2.14, 4.1.2.55
   2-Dehydro-3-deoxy-D-gluconate 6-phosphate → Glyceraldehyde 3-phosphate + Pyruvate  (cytosol)
   Genes: eda [KPN_02365]

5. Transaldolase, EC 2.2.1.2
   Glyceraldehyde 3-phosphate + Sedoheptulose 7-phosphate ⇌ D-Erythrose 4-phosphate + D-Fructose 6-phosphate  (cytosol)
   Genes: talA [KPN_01126] or talA [KPN_02798] or talB [KPN_00008]

6. Transketolase, EC 2.2.1.1
   D-Erythrose 4-phosphate + D-Xylulose 5-phosphate ⇌ D-Fructose 6-phosphate + Glyceraldehyde 3-phosphate  (cytosol)
   Genes: tktB [KPN_02799] or tktA [KPN_01127] or tktA [KPN_03357]

7. Transketolase, EC 2.2.1.1
   Alpha-D-Ribose 5-phosphate + D-Xylulose 5-phosphate ⇌ Glyceraldehyde 3-phosphate + Sedoheptulose 7-phosphate  (cytosol)
   Genes: tktA [KPN_01127] or tktA [KPN_03357] or tktB [KPN_02799]

8. Phosphogluconate dehydrogenase, EC 1.1.1.351, 1.1.1.44
   6-Phospho-D-gluconate + NADP+ → CO2 + NADPH + D-Ribulose 5-phosphate  (cytosol)
   Genes: gnd [KPN_02499]

9. Ribulose 5-phosphate 3-epimerase, EC 5.1.3.1
   D-Ribulose 5-phosphate ⇌ D-Xylulose 5-phosphate  (cytosol)
   Genes: rpe [KPN_03757]

10. Ribose-5-phosphate isomerase, EC 5.3.1.6
   Alpha-D-Ribose 5-phosphate ⇌ D-Ribulose 5-phosphate  (cytosol)
   Genes: KPN_01125 or rpiA [KPN_03349]

Genes: eda, edd, zwf, gnd, ybhE, rpe, KPN_01125, rpiA, talA, talB, tktA, tktB